# Microbial metabolism in diverse environments - Mycobacterium spongiae (part 2 of 2)
KEGG pathway mspg01120
Organism: Mycobacterium spongiae (Prokaryotes > Bacteria > Actinomycetota > Mycobacterium)
Genes are placed on KEGG's reference pathway by orthology. The organism may not use every step.

Further reactions
- S-(Hydroxymethyl)glutathione <=> S-Formylglutathione. S-(Hydroxymethyl)glutathione + NAD+ <=> S-Formylglutathione + NADH + H+ (R06983, EC 1.1.1.284). Catalysed by S-(hydroxymethyl)glutathione dehydrogenase / alcohol dehydrogenase: F6B93_19935.
- L-Aspartate 4-semialdehyde <=> (2S,4S)-4-Hydroxy-2,3,4,5-tetrahydrodipicolinate. L-Aspartate 4-semialdehyde + Pyruvate <=> (2S,4S)-4-Hydroxy-2,3,4,5-tetrahydrodipicolinate + H2O (R10147, EC 4.3.3.7). Catalysed by 4-hydroxy-tetrahydrodipicolinate synthase: dapA (F6B93_07925).
- Pimeloyl-CoA <=> 6-Carboxyhex-2-enoyl-CoA. Pimeloyl-CoA + NAD+ <=> 6-Carboxyhex-2-enoyl-CoA + NADH + H+ (R05311, EC 1.3.1.62). Catalysed by pimeloyl-CoA dehydrogenase large subunit: F6B93_15190; pimeloyl-CoA dehydrogenase small subunit: F6B93_15195.
- 3-Hydroxypimeloyl-CoA <=> 3-Oxopimeloyl-CoA. 3-Hydroxypimeloyl-CoA + NAD+ <=> 3-Oxopimeloyl-CoA + NADH + H+ (R05305, EC 1.1.1.35). Catalysed by 3-hydroxyacyl-CoA dehydrogenase / enoyl-CoA hydratase / 3-hydroxybutyryl-CoA epimerase: F6B93_18915.
- 3-Oxopimeloyl-CoA <=> Glutaryl-CoA. 3-Oxopimeloyl-CoA + CoA <=> Glutaryl-CoA + Acetyl-CoA (R05586, EC 2.3.1.16). Catalysed by acetyl-CoA acyltransferase: F6B93_00745, F6B93_07765, F6B93_19115, F6B93_20345, F6B93_20425.
- Urate <=> 5-Hydroxyisourate. Urate + Oxygen + H2O <=> 5-Hydroxyisourate + Hydrogen peroxide (R02106, EC 1.7.3.3). Catalysed by urate oxidase: pucL (F6B93_21710).
- 5-Hydroxyisourate <=> 5-Hydroxy-2-oxo-4-ureido-2,5-dihydro-1H-imidazole-5-carboxylate. 5-Hydroxyisourate + H2O <=> 5-Hydroxy-2-oxo-4-ureido-2,5-dihydro-1H-imidazole-5-carboxylate (R06601, EC 3.5.2.17). Catalysed by 5-hydroxyisourate hydrolase: uraH (F6B93_21705).
- Urea <=> HCO3- + Ammonia. Urea + 2 H2O <=> HCO3- + 2 Ammonia (R13420, EC 3.5.1.5). Catalysed by urease subunit alpha: F6B93_11295; urease subunit beta: F6B93_11290; urease subunit gamma: F6B93_11285.
- Ammonia <=> L-Glutamine. ATP + L-Glutamate + Ammonia <=> ADP + Orthophosphate + L-Glutamine (R00253, EC 6.3.1.2). Catalysed by glutamine synthetase: F6B93_07470, F6B93_11450, glnA (F6B93_13745), glnA (F6B93_13765).
- 1,3,7-Trimethyluric acid <=> 3,6,8-Trimethylallantoin. 1,3,7-Trimethyluric acid + Oxygen + 2 H2O <=> 3,6,8-Trimethylallantoin + CO2 + Hydrogen peroxide (R07981, EC 1.7.3.3). Catalysed by urate oxidase: pucL.
- Acrylic acid <=> Acrylamide. Acrylic acid + Ammonia <=> Acrylamide + H2O (R05551, EC 3.5.1.4). Catalysed by amidase: F6B93_03765, F6B93_04150, F6B93_07090, F6B93_07375, F6B93_12170, F6B93_14465, F6B93_14945, F6B93_16680, F6B93_19200, F6B93_20005.
- 3'-Phosphoadenylyl sulfate <=> Adenylyl sulfate. 3'-Phosphoadenylyl sulfate + H2O <=> Adenylyl sulfate + Orthophosphate (R00508, EC 3.1.3.7). Catalysed by 3'(2'), 5'-bisphosphate nucleotidase: F6B93_13295, F6B93_16530; bifunctional oligoribonuclease and PAP phosphatase NrnA: F6B93_07680.
- Sulfite <=> Sulfate. Sulfite + Oxygen + H2O <=> Sulfate + Hydrogen peroxide (R00533, EC 1.8.3.1). Catalysed by sulfite oxidase: F6B93_10865.
- O-Succinyl-L-homoserine + Hydrogen sulfide <=> L-Homocysteine + Succinate (R01288, EC 2.5.1.48, 2.5.1.-). Catalysed by cystathionine gamma-synthase: F6B93_17570; O-succinylhomoserine sulfhydrylase: F6B93_02740.
- Thiosulfate <=> Sulfite. Thiosulfate + Cyanide ion <=> Sulfite + Thiocyanate (R01931, EC 2.8.1.1). Catalysed by thiosulfate/3-mercaptopyruvate sulfurtransferase: F6B93_05365, F6B93_14270, F6B93_19545.
- D-Glucose 1-phosphate <=> UDP-glucose. UTP + D-Glucose 1-phosphate <=> Diphosphate + UDP-glucose (R00289, EC 2.7.7.9). Catalysed by UTP--glucose-1-phosphate uridylyltransferase: F6B93_18005.
- UDP-glucose <=> UDP-glucuronate. UDP-glucose + H2O + 2 NAD+ <=> UDP-glucuronate + 2 NADH + 2 H+ (R00286, EC 1.1.1.22). Catalysed by UDPglucose 6-dehydrogenase: F6B93_02315.
- O-Phospho-L-serine <=> L-Serine. O-Phospho-L-serine + H2O <=> L-Serine + Orthophosphate (R00582, EC 3.1.3.3). Catalysed by phosphoserine phosphatase: serB (F6B93_06690).
- Ethanol <=> Acetaldehyde. Ethanol + NADP+ <=> Acetaldehyde + NADPH + H+ (R00746, EC 1.1.1.2). Catalysed by alcohol dehydrogenase (NADP+): F6B93_06675.
- Ethanol <=> Acetaldehyde. Ethanol + NAD+ <=> Acetaldehyde + NADH + H+ (R00754, EC 1.1.1.1). Catalysed by S-(hydroxymethyl)glutathione dehydrogenase / alcohol dehydrogenase: F6B93_19935; alcohol dehydrogenase, propanol-preferring: F6B93_11355.
- D-Fructose 1-phosphate <=> Glycerone phosphate. D-Fructose 1-phosphate <=> Glycerone phosphate + D-Glyceraldehyde (R02568, EC 4.1.2.13). Catalysed by fructose-bisphosphate aldolase, class I: F6B93_05935; fructose-bisphosphate aldolase, class II: fbaA.
- alpha-D-Glucose <=> beta-D-Glucose (R01602, EC 5.1.3.3). Catalysed by aldose 1-epimerase: F6B93_02515.
- beta-D-Glucose <=> beta-D-Glucose 6-phosphate. ATP + beta-D-Glucose <=> ADP + beta-D-Glucose 6-phosphate (R01600, EC 2.7.1.2). Catalysed by glucokinase: F6B93_04075.
- beta-D-Glucose <=> beta-D-Glucose 6-phosphate. Polyphosphate + beta-D-Glucose <=> Polyphosphate + beta-D-Glucose 6-phosphate (R02187, EC 2.7.1.63). Catalysed by polyphosphate glucokinase: F6B93_08175.
- alpha-D-Glucose <=> alpha-D-Glucose 6-phosphate. ATP + alpha-D-Glucose <=> ADP + alpha-D-Glucose 6-phosphate (R01786, EC 2.7.1.2). Catalysed by glucokinase: F6B93_04075.
- alpha-D-Glucose <=> alpha-D-Glucose 6-phosphate. Polyphosphate + alpha-D-Glucose <=> Polyphosphate + alpha-D-Glucose 6-phosphate (R02189, EC 2.7.1.63). Catalysed by polyphosphate glucokinase: F6B93_08175.
- D-Glucose 1-phosphate <=> alpha-D-Glucose 6-phosphate (R00959, EC 5.4.2.2). Catalysed by phosphoglucomutase: pgm (F6B93_06485).
- Butanal <=> Butanoyl-CoA. Butanal + CoA + NAD+ <=> Butanoyl-CoA + NADH + H+ (R01172, EC 1.2.1.10). Catalysed by acetaldehyde dehydrogenase: F6B93_20290.
- Cholesterol <=> Cholest-4-en-3-one. Cholesterol + Oxygen <=> Cholest-4-en-3-one + Hydrogen peroxide (R01459, EC 1.1.3.6). Catalysed by cholesterol oxidase: F6B93_02475, F6B93_04845.
- Cholest-4-en-3-one <=> Delta4-Dafachronic acid. Cholest-4-en-3-one + 6 Reduced ferredoxin + 6 H+ + 3 Oxygen <=> Delta4-Dafachronic acid + 6 Oxidized ferredoxin + 4 H2O (R11357, EC 1.14.15.29). Catalysed by cholest-4-en-3-one 26-monooxygenase: F6B93_00660, F6B93_11525, F6B93_12530, F6B93_15855, F6B93_20340, F6B93_20510.
- Delta4-Dafachronic acid <=> (25S)-3-Oxocholest-4-en-26-oyl-CoA. ATP + Delta4-Dafachronic acid + CoA <=> AMP + Diphosphate + (25S)-3-Oxocholest-4-en-26-oyl-CoA (R10770, EC 6.2.1.42). Catalysed by 3-oxocholest-4-en-26-oate---CoA ligase: F6B93_20195.
- (25S)-3-Oxocholest-4-en-26-oyl-CoA <=> 3-Oxocholest-4,24-dien-26-oyl-CoA. (25S)-3-Oxocholest-4-en-26-oyl-CoA + Acceptor <=> 3-Oxocholest-4,24-dien-26-oyl-CoA + Reduced acceptor (R13463, EC 1.3.99.-). Catalysed by 3-oxocholest-4-en-26-oyl-CoA dehydrogenase alpha subunit: F6B93_20165; 3-oxocholest-4-en-26-oyl-CoA dehydrogenase beta subunit: F6B93_20170.
- Cholest-4-en-3-one <=> (25R)-3-Oxocholest-4-en-26-oate. Cholest-4-en-3-one + 6 Reduced [2Fe-2S] ferredoxin + 3 Oxygen <=> (25R)-3-Oxocholest-4-en-26-oate + 6 Oxidized [2Fe-2S] ferredoxin + 4 H2O (R11361, EC 1.14.15.28). Catalysed by cholest-4-en-3-one 26-monooxygenase: F6B93_20205.
- (25R)-3-Oxocholest-4-en-26-oate <=> (25R)-3-Oxocholest-4-en-26-oyl-CoA. (25R)-3-Oxocholest-4-en-26-oate + ATP + CoA <=> (25R)-3-Oxocholest-4-en-26-oyl-CoA + AMP + Diphosphate (R13461, EC 6.2.1.42). Catalysed by 3-oxocholest-4-en-26-oate---CoA ligase: F6B93_20195.
- Pyridoxine <=> Pyridoxal. Pyridoxine + NADP+ <=> Pyridoxal + NADPH + H+ (R01708, EC 1.1.1.65). Catalysed by pyridoxine 4-dehydrogenase: F6B93_08555.
- Pyridoxamine <=> Pyridoxal. Pyridoxamine + H2O + Oxygen <=> Pyridoxal + Ammonia + Hydrogen peroxide (R01710, EC 1.4.3.5). Catalysed by pyridoxamine 5'-phosphate oxidase: pdxH (F6B93_08600), pdxH (F6B93_18770).
- Pyridoxine <=> Pyridoxal. Pyridoxine + Oxygen <=> Pyridoxal + Hydrogen peroxide (R01711, EC 1.4.3.5). Catalysed by pyridoxamine 5'-phosphate oxidase: pdxH.
- L-Homoserine <=> O-Phospho-L-homoserine. ATP + L-Homoserine <=> ADP + O-Phospho-L-homoserine (R01771, EC 2.7.1.39). Catalysed by homoserine kinase: F6B93_16440.
- O-Phospho-L-homoserine <=> L-Threonine. O-Phospho-L-homoserine + H2O <=> L-Threonine + Orthophosphate (R01466, EC 4.2.3.1). Catalysed by threonine synthase: F6B93_16445.
- L-Homoserine <=> L-Aspartate 4-semialdehyde. L-Homoserine + NAD+ <=> L-Aspartate 4-semialdehyde + NADH + H+ (R01773, EC 1.1.1.3). Catalysed by homoserine dehydrogenase: F6B93_16450.
- L-Homoserine <=> L-Aspartate 4-semialdehyde. L-Homoserine + NADP+ <=> L-Aspartate 4-semialdehyde + NADPH + H+ (R01775, EC 1.1.1.3). Catalysed by homoserine dehydrogenase: F6B93_16450.
- L-Homoserine <=> O-Succinyl-L-homoserine. Succinyl-CoA + L-Homoserine <=> CoA + O-Succinyl-L-homoserine (R01777, EC 2.3.1.46). Catalysed by homoserine O-acetyltransferase/O-succinyltransferase: F6B93_05095.
- Androstenedione <=> Androsta-1,4-diene-3,17-dione. Androstenedione + Acceptor <=> Androsta-1,4-diene-3,17-dione + Reduced acceptor (R09884, EC 1.3.99.4). Catalysed by 3-oxosteroid 1-dehydrogenase: F6B93_20300.
- Androsta-1,4-diene-3,17-dione <=> 9alpha-Hydroxyandrosta-1,4-diene-3,17-dione. Androsta-1,4-diene-3,17-dione + 2 Reduced ferredoxin + 2 H+ + Oxygen <=> 9alpha-Hydroxyandrosta-1,4-diene-3,17-dione + 2 Oxidized ferredoxin + H2O (R09860, EC 1.14.15.30). Catalysed by 3-ketosteroid 9alpha-monooxygenase subunit A: F6B93_00890, F6B93_20245; 3-ketosteroid 9alpha-monooxygenase subunit B: F6B93_20500.
- 3-Hydroxy-9,10-secoandrosta-1,3,5(10)-triene-9,17-dione <=> 3,4-Dihydroxy-9,10-secoandrosta-1,3,5(10)-triene-9,17-dione. 3-Hydroxy-9,10-secoandrosta-1,3,5(10)-triene-9,17-dione + Reduced FMN + Oxygen <=> 3,4-Dihydroxy-9,10-secoandrosta-1,3,5(10)-triene-9,17-dione + FMN + H2O (R09819, EC 1.14.14.12). Catalysed by 3-hydroxy-9,10-secoandrosta-1,3,5(10)-triene-9,17-dione monooxygenase: F6B93_14245, F6B93_20495.
- 3,4-Dihydroxy-9,10-secoandrosta-1,3,5(10)-triene-9,17-dione <=> 3-Hydroxy-5,9,17-trioxo-4,5:9,10-disecoandrosta-1(10),2-dien-4-oate. 3,4-Dihydroxy-9,10-secoandrosta-1,3,5(10)-triene-9,17-dione + Oxygen <=> 3-Hydroxy-5,9,17-trioxo-4,5:9,10-disecoandrosta-1(10),2-dien-4-oate (R04597, EC 1.13.11.25). Catalysed by 3,4-dihydroxy-9,10-secoandrosta-1,3,5(10)-triene-9,17-dione 4,5-dioxygenase: F6B93_20485.
- Links 3-Hydroxy-5,9,17-trioxo-4,5:9,10-disecoandrosta-1(10),2-dien-4-oate and 3-[(3aS,4S,7aS)-7a-Methyl-1,5-dioxo-octahydro-1H-inden-4-yl]propanoate. 3-Hydroxy-5,9,17-trioxo-4,5:9,10-disecoandrosta-1(10),2-dien-4-oate + H2O <=> 3-[(3aS,4S,7aS)-7a-Methyl-1,5-dioxo-octahydro-1H-inden-4-yl]propanoate + (2Z,4Z)-2-Hydroxyhexa-2,4-dienoate (R09883, EC 3.7.1.17). Catalysed by 4,5:9,10-diseco-3-hydroxy-5,9,17-trioxoandrosta-1(10),2-diene-4-oate hydrolase: F6B93_20490.
- 3-[(3aS,4S,7aS)-7a-Methyl-1,5-dioxo-octahydro-1H-inden-4-yl]propanoate <=> 3-[(3aS,4S,7aS)-7a-Methyl-1,5-dioxo-octahydro-1H-inden-4-yl]propanoyl-CoA. ATP + 3-[(3aS,4S,7aS)-7a-Methyl-1,5-dioxo-octahydro-1H-inden-4-yl]propanoate + CoA <=> AMP + Diphosphate + 3-[(3aS,4S,7aS)-7a-Methyl-1,5-dioxo-octahydro-1H-inden-4-yl]propanoyl-CoA (R10769, EC 6.2.1.41). Catalysed by HIP---CoA ligase: F6B93_20445.
- 3-[(3aS,4S,7aS)-7a-Methyl-1,5-dioxo-octahydro-1H-inden-4-yl]propanoyl-CoA <=> 3-[(3aS,4S,5R,7aS)-5-Hydroxy-7a-methyl-1-oxooctahydro-1H-inden-4-yl]propanoyl-CoA (R13475, EC 1.1.-.-). Catalysed by hydroxylacyl dehydrogenase: F6B93_20435.
- N-Succinyl-LL-2,6-diaminoheptanedioate <=> LL-2,6-Diaminoheptanedioate. N-Succinyl-LL-2,6-diaminoheptanedioate + H2O <=> Succinate + LL-2,6-Diaminoheptanedioate (R02734, EC 3.5.1.18). Catalysed by succinyl-diaminopimelate desuccinylase: F6B93_16950.
- LL-2,6-Diaminoheptanedioate <=> meso-2,6-Diaminoheptanedioate (R02735, EC 5.1.1.7). Catalysed by diaminopimelate epimerase: F6B93_08045.
- meso-2,6-Diaminoheptanedioate <=> L-Lysine. meso-2,6-Diaminoheptanedioate <=> L-Lysine + CO2 (R00451, EC 4.1.1.20). Catalysed by diaminopimelate decarboxylase: lysA (F6B93_16455).
- L-Fuculose 1-phosphate <=> (S)-Lactaldehyde + Glycerone phosphate. L-Fuculose 1-phosphate <=> Glycerone phosphate + (S)-Lactaldehyde (R02262, EC 4.1.2.17). Catalysed by L-fuculose-phosphate aldolase: F6B93_04490.
- 2-Carboxy-2,5-dihydro-5-oxofuran-2-acetate <=> 2-Oxo-2,3-dihydrofuran-5-acetate. 2-Carboxy-2,5-dihydro-5-oxofuran-2-acetate <=> 2-Oxo-2,3-dihydrofuran-5-acetate + CO2 (R03470, EC 4.1.1.44). Catalysed by 4-carboxymuconolactone decarboxylase: F6B93_02395, F6B93_19885.
- D-Allose 6-phosphate <=> D-Allulose 6-phosphate (R09030, EC 5.3.1.6). Catalysed by ribose 5-phosphate isomerase B: F6B93_15590.
- 3-Hydroxy-3-(4-methylpent-3-en-1-yl)glutaryl-CoA <=> 7-Methyl-3-oxo-6-octenoyl-CoA. 3-Hydroxy-3-(4-methylpent-3-en-1-yl)glutaryl-CoA <=> 7-Methyl-3-oxo-6-octenoyl-CoA + Acetate (R08090, EC 4.1.3.4). Catalysed by hydroxymethylglutaryl-CoA lyase: F6B93_06130.
- 7-Methyl-3-oxo-6-octenoyl-CoA <=> 5-Methylhex-4-enoyl-CoA + Acetyl-CoA. 7-Methyl-3-oxo-6-octenoyl-CoA + CoA <=> 5-Methylhex-4-enoyl-CoA + Acetyl-CoA (R08091, EC 2.3.1.16). Catalysed by acetyl-CoA acyltransferase: F6B93_00745, F6B93_07765, F6B93_19115, F6B93_20345, F6B93_20425.
- (2E)-5-Methylhexa-2,4-dienoyl-CoA <=> 3-Hydroxy-5-methylhex-4-enoyl-CoA. (2E)-5-Methylhexa-2,4-dienoyl-CoA + H2O <=> 3-Hydroxy-5-methylhex-4-enoyl-CoA (R08093, EC 4.2.1.17). Catalysed by enoyl-CoA hydratase: F6B93_06705, F6B93_09455, F6B93_15725, F6B93_17610; 3-hydroxyacyl-CoA dehydrogenase / enoyl-CoA hydratase / 3-hydroxybutyryl-CoA epimerase: F6B93_18915.
- 3-Hydroxy-5-methylhex-4-enoyl-CoA <=> 5-Methyl-3-oxo-4-hexenoyl-CoA. 3-Hydroxy-5-methylhex-4-enoyl-CoA + NAD+ <=> 5-Methyl-3-oxo-4-hexenoyl-CoA + NADH + H+ (R08094, EC 1.1.1.35). Catalysed by 3-hydroxyacyl-CoA dehydrogenase / enoyl-CoA hydratase / 3-hydroxybutyryl-CoA epimerase: F6B93_18915.
- 5-Methyl-3-oxo-4-hexenoyl-CoA <=> 3-Methylcrotonyl-CoA. 5-Methyl-3-oxo-4-hexenoyl-CoA + CoA <=> 3-Methylcrotonyl-CoA + Acetyl-CoA (R08095, EC 2.3.1.16). Catalysed by acetyl-CoA acyltransferase: F6B93_00745, F6B93_07765, F6B93_19115, F6B93_20345, F6B93_20425.
- O-Phospho-L-serine <=> 3-Phosphonooxypyruvate. O-Phospho-L-serine + 2-Oxoglutarate <=> 3-Phosphonooxypyruvate + L-Glutamate (R04173, EC 2.6.1.52). Catalysed by phosphoserine aminotransferase: F6B93_18780.
- 2,3,4,5-Tetrahydrodipicolinate <=> (2S,4S)-4-Hydroxy-2,3,4,5-tetrahydrodipicolinate. 2,3,4,5-Tetrahydrodipicolinate + NAD+ + H2O <=> (2S,4S)-4-Hydroxy-2,3,4,5-tetrahydrodipicolinate + NADH + H+ (R04198, EC 1.17.1.8). Catalysed by 4-hydroxy-tetrahydrodipicolinate reductase: F6B93_07840.
- 2,3,4,5-Tetrahydrodipicolinate <=> (2S,4S)-4-Hydroxy-2,3,4,5-tetrahydrodipicolinate. 2,3,4,5-Tetrahydrodipicolinate + NADP+ + H2O <=> (2S,4S)-4-Hydroxy-2,3,4,5-tetrahydrodipicolinate + NADPH + H+ (R04199, EC 1.17.1.8). Catalysed by 4-hydroxy-tetrahydrodipicolinate reductase: F6B93_07840.
- Protoanemonin <=> cis-Acetylacrylate. Protoanemonin + H2O <=> cis-Acetylacrylate (R05510, EC 3.1.1.45). Catalysed by carboxymethylenebutenolidase: F6B93_12970.
- 2,3,4,5-Tetrahydrodipicolinate <=> N-Succinyl-2-L-amino-6-oxoheptanedioate. Succinyl-CoA + 2,3,4,5-Tetrahydrodipicolinate + H2O <=> CoA + N-Succinyl-2-L-amino-6-oxoheptanedioate (R04365, EC 2.3.1.117). Catalysed by 2,3,4,5-tetrahydropyridine-2,6-dicarboxylate N-succinyltransferase: dapD (F6B93_16955).
- N-Succinyl-LL-2,6-diaminoheptanedioate <=> N-Succinyl-2-L-amino-6-oxoheptanedioate. N-Succinyl-LL-2,6-diaminoheptanedioate + 2-Oxoglutarate <=> N-Succinyl-2-L-amino-6-oxoheptanedioate + L-Glutamate (R04475, EC 2.6.1.17). Catalysed by acetylornithine/N-succinyldiaminopimelate aminotransferase: F6B93_10310; N-succinyldiaminopimelate aminotransferase: F6B93_18925.
- cis-4-Carboxymethylenebut-2-en-4-olide <=> 2-Maleylacetate. cis-4-Carboxymethylenebut-2-en-4-olide + H2O <=> 2-Maleylacetate (R03893, EC 3.1.1.45). Catalysed by carboxymethylenebutenolidase: F6B93_12970.
- 1,2-Dichloroethane <=> 2-Chloroethanol. 1,2-Dichloroethane + H2O <=> 2-Chloroethanol + Hydrochloric acid (R05284, EC 3.8.1.5). Catalysed by haloalkane dehalogenase: F6B93_08815, F6B93_11210, F6B93_14305, F6B93_21510.
- Chloroacetaldehyde <=> Chloroacetic acid. Chloroacetaldehyde + NAD+ + H2O <=> Chloroacetic acid + NADH + H+ (R05286, EC 1.2.1.3). Catalysed by aldehyde dehydrogenase (NAD+): F6B93_01355, F6B93_01810, F6B93_02445, F6B93_15945, F6B93_16980, F6B93_19900.
- Chloroacetic acid <=> Glycolate. Chloroacetic acid + H2O <=> Glycolate + Hydrochloric acid (R05287, EC 3.8.1.2). Catalysed by 2-haloacid dehalogenase: F6B93_17825.
- trans-1,3-Dichloropropene <=> trans-3-Chloro-2-propene-1-ol. trans-1,3-Dichloropropene + H2O <=> trans-3-Chloro-2-propene-1-ol + Hydrochloric acid (R05367, EC 3.8.1.5). Catalysed by haloalkane dehalogenase: F6B93_08815, F6B93_11210, F6B93_14305, F6B93_21510.
- trans-3-Chloro-2-propene-1-ol <=> trans-3-Chloroallyl aldehyde. trans-3-Chloro-2-propene-1-ol + NAD+ <=> trans-3-Chloroallyl aldehyde + NADH + H+ (R05233, EC 1.1.1.1). Catalysed by S-(hydroxymethyl)glutathione dehydrogenase / alcohol dehydrogenase: F6B93_19935; alcohol dehydrogenase, propanol-preferring: F6B93_11355.
- trans-3-Chloroallyl aldehyde <=> trans-3-Chloroacrylic acid. trans-3-Chloroallyl aldehyde + H2O <=> trans-3-Chloroacrylic acid + 2 H+ (R05237, EC 1.2.1.3). Catalysed by aldehyde dehydrogenase (NAD+): F6B93_01355, F6B93_01810, F6B93_02445, F6B93_15945, F6B93_16980, F6B93_19900.
- cis-1,3-Dichloropropene <=> cis-3-Chloro-2-propene-1-ol. cis-1,3-Dichloropropene + H2O <=> cis-3-Chloro-2-propene-1-ol + Hydrochloric acid (R05368, EC 3.8.1.5). Catalysed by haloalkane dehalogenase: F6B93_08815, F6B93_11210, F6B93_14305, F6B93_21510.
- cis-3-Chloro-2-propene-1-ol <=> cis-3-Chloroallyl aldehyde. cis-3-Chloro-2-propene-1-ol + NAD+ <=> cis-3-Chloroallyl aldehyde + NADH + H+ (R05234, EC 1.1.1.1). Catalysed by S-(hydroxymethyl)glutathione dehydrogenase / alcohol dehydrogenase: F6B93_19935; alcohol dehydrogenase, propanol-preferring: F6B93_11355.
- cis-3-Chloroallyl aldehyde <=> cis-3-Chloroacrylic acid. cis-3-Chloroallyl aldehyde + H2O <=> cis-3-Chloroacrylic acid + 2 H+ (R05238, EC 1.2.1.3). Catalysed by aldehyde dehydrogenase (NAD+): F6B93_01355, F6B93_01810, F6B93_02445, F6B93_15945, F6B93_16980, F6B93_19900.
- 1,3,4,6-Tetrachloro-1,4-cyclohexadiene <=> 2,4,5-Trichloro-2,5-cyclohexadiene-1-ol. 1,3,4,6-Tetrachloro-1,4-cyclohexadiene + H2O <=> 2,4,5-Trichloro-2,5-cyclohexadiene-1-ol + Hydrochloric acid (R05369, EC 3.8.1.5). Catalysed by haloalkane dehalogenase: F6B93_08815, F6B93_11210, F6B93_14305, F6B93_21510.
- 2,4,5-Trichloro-2,5-cyclohexadiene-1-ol <=> 2,5-Dichloro-2,5-cyclohexadiene-1,4-diol. 2,4,5-Trichloro-2,5-cyclohexadiene-1-ol + H2O <=> 2,5-Dichloro-2,5-cyclohexadiene-1,4-diol + Hydrochloric acid (R05370, EC 3.8.1.5). Catalysed by haloalkane dehalogenase: F6B93_08815, F6B93_11210, F6B93_14305, F6B93_21510.
- 2,4-Dichlorophenol <=> 3,5-Dichlorocatechol. 2,4-Dichlorophenol + Oxygen + NADPH + H+ <=> 3,5-Dichlorocatechol + NADP+ + H2O (R03997, EC 1.14.13.20). Catalysed by 2,4-dichlorophenol 6-monooxygenase: F6B93_10655.
- Benzoylacetyl-CoA <=> Benzoyl-CoA. Benzoylacetyl-CoA + CoA <=> Benzoyl-CoA + Acetyl-CoA (R05506, EC 2.3.1.16). Catalysed by acetyl-CoA acyltransferase: F6B93_00745, F6B93_07765, F6B93_19115, F6B93_20345, F6B93_20425.
- 3-(3-Hydroxyphenyl)propanoic acid <=> 3-(2,3-Dihydroxyphenyl)propanoate. 3-(3-Hydroxyphenyl)propanoic acid + Oxygen + NADH + H+ <=> 3-(2,3-Dihydroxyphenyl)propanoate + H2O + NAD+ (R06786, EC 1.14.13.127). Catalysed by 3-(3-hydroxy-phenyl)propionate hydroxylase: F6B93_03510.
- 4-Chlorophenol <=> 4-Chlorocatechol. 4-Chlorophenol + Oxygen + NADPH + H+ <=> 4-Chlorocatechol + NADP+ + H2O (R05441, EC 1.14.13.20). Catalysed by 2,4-dichlorophenol 6-monooxygenase: F6B93_10655.
- cis-2-Chloro-4-carboxymethylenebut-2-en-1,4-olide <=> 2-Chloromaleylacetate. cis-2-Chloro-4-carboxymethylenebut-2-en-1,4-olide + H2O <=> 2-Chloromaleylacetate (R05511, EC 3.1.1.45). Catalysed by carboxymethylenebutenolidase: F6B93_12970.
- trans-4-Carboxymethylenebut-2-en-4-olide <=> 2-Maleylacetate. trans-4-Carboxymethylenebut-2-en-4-olide + H2O <=> 2-Maleylacetate (R06838, EC 3.1.1.45). Catalysed by carboxymethylenebutenolidase: F6B93_12970.
- (R)-Limonene <=> Limonene-1,2-epoxide. (R)-Limonene + NADH + Oxygen + H+ <=> Limonene-1,2-epoxide + NAD+ + H2O (R06398, EC 1.14.13.107). Catalysed by limonene 1,2-monooxygenase: F6B93_11665, F6B93_20790.
- Limonene-1,2-epoxide <=> Limonene-1,2-diol. Limonene-1,2-epoxide + H2O <=> Limonene-1,2-diol (R05784, EC 3.3.2.8). Catalysed by limonene-1,2-epoxide hydrolase: F6B93_07980.
- 2,5-Dichloro-carboxymethylenebut-2-en-4-olide <=> 2,5-Dichloro-4-oxohex-2-enedioate. 2,5-Dichloro-carboxymethylenebut-2-en-4-olide + H2O <=> 2,5-Dichloro-4-oxohex-2-enedioate (R06835, EC 3.1.1.45). Catalysed by carboxymethylenebutenolidase: F6B93_12970.
- 4'-Hydroxyacetophenone <=> 4-Hydroxyphenyl acetate. 4'-Hydroxyacetophenone + NADPH + H+ + Oxygen <=> 4-Hydroxyphenyl acetate + NADP+ + H2O (R06892, EC 1.14.13.84). Catalysed by 4-hydroxyacetophenone monooxygenase: F6B93_11555, F6B93_12080.
- 4-Hydroxyphenacyl alcohol <=> 4-Hydroxybenzoate. 4-Hydroxyphenacyl alcohol + Oxygen <=> 4-Hydroxybenzoate + Formate (R01305, EC 1.13.11.41). Catalysed by 2,4'-dihydroxyacetophenone dioxygenase: F6B93_20515.
- 1-Hydroxymethylnaphthalene <=> 1-Naphthaldehyde. 1-Hydroxymethylnaphthalene + NAD+ <=> 1-Naphthaldehyde + NADH + H+ (R06917, EC 1.1.1.1). Catalysed by S-(hydroxymethyl)glutathione dehydrogenase / alcohol dehydrogenase: F6B93_19935; alcohol dehydrogenase, propanol-preferring: F6B93_11355.
- (2-Naphthyl)methanol <=> 2-Naphthaldehyde. (2-Naphthyl)methanol + NAD+ <=> 2-Naphthaldehyde + NADH + H+ (R06927, EC 1.1.1.1). Catalysed by S-(hydroxymethyl)glutathione dehydrogenase / alcohol dehydrogenase: F6B93_19935; alcohol dehydrogenase, propanol-preferring: F6B93_11355.
- 2-Phenylacetamide <=> Phenylacetic acid. 2-Phenylacetamide + H2O <=> Phenylacetic acid + Ammonia (R02540, EC 3.5.1.4). Catalysed by amidase: F6B93_03765, F6B93_04150, F6B93_07090, F6B93_07375, F6B93_12170, F6B93_14465, F6B93_14945, F6B93_16680, F6B93_19200, F6B93_20005.
- Phenylacetonitrile <=> Phenylacetic acid. Phenylacetonitrile + 2 H2O <=> Phenylacetic acid + Ammonia (R07855, EC 3.5.5.1). Catalysed by nitrilase: F6B93_12225.
- beta-1,2,3,4,5,6-Hexachlorocyclohexane <=> beta-2,3,4,5,6-Pentachlorocyclohexanol. beta-1,2,3,4,5,6-Hexachlorocyclohexane + H2O <=> beta-2,3,4,5,6-Pentachlorocyclohexanol + Hydrochloric acid (R07669, EC 3.8.1.5). Catalysed by haloalkane dehalogenase: F6B93_08815, F6B93_11210, F6B93_14305, F6B93_21510.
- beta-2,3,4,5,6-Pentachlorocyclohexanol <=> beta-2,3,5,6-Tetrachloro-1,4-cyclohexanediol. beta-2,3,4,5,6-Pentachlorocyclohexanol + H2O <=> beta-2,3,5,6-Tetrachloro-1,4-cyclohexanediol + Hydrochloric acid (R07670, EC 3.8.1.5). Catalysed by haloalkane dehalogenase: F6B93_08815, F6B93_11210, F6B93_14305, F6B93_21510.
- Thiobenzamide <=> Thiobenzamide S-oxide. Thiobenzamide + Oxygen + NADPH + H+ <=> Thiobenzamide S-oxide + NADP+ + H2O (R07836, EC 1.14.13.-). Catalysed by monooxygenase: F6B93_22135.
- Thiobenzamide S-oxide <=> Thiobenzamide S,S-dioxide. Thiobenzamide S-oxide + NADPH + H+ + Oxygen <=> Thiobenzamide S,S-dioxide + NADP+ + H2O (R07837, EC 1.14.13.-). Catalysed by monooxygenase: F6B93_22135.
- Benzonitrile <=> Benzoate. Benzonitrile + 2 H2O <=> Benzoate + Ammonia (R05591, EC 3.5.5.1). Catalysed by nitrilase: F6B93_12225.
- Benzamide <=> Benzoate. Benzamide + H2O <=> Benzoate + Ammonia (R05590, EC 3.5.1.4). Catalysed by amidase: F6B93_03765, F6B93_04150, F6B93_07090, F6B93_07375, F6B93_12170, F6B93_14465, F6B93_14945, F6B93_16680, F6B93_19200, F6B93_20005.
- 2,4-Diamino-6-nitrotoluene <=> 2,4-Diamino-6-hydroxylaminotoluene (R08034, EC 1.12.99.6). Catalysed by hydrogenase large subunit: F6B93_07565; hydrogenase small subunit: F6B93_07570.
- 2,4-Diamino-6-nitrotoluene <=> 4-Acetamido-2-amino-6-nitrotoluene. 2,4-Diamino-6-nitrotoluene + Acetyl-CoA <=> 4-Acetamido-2-amino-6-nitrotoluene + CoA (R08036, EC 2.3.1.5). Catalysed by arylamine N-acetyltransferase: F6B93_20470.
- Links (R)-(+)-Citronellal and Citronellate. (R)-(+)-Citronellal + NAD+ + H2O <=> Citronellate + NADH + H+ (R08087, EC 1.2.1.-). Catalysed by citronellol/citronellal dehydrogenase: F6B93_05670.
- Links (S)-(-)-Citronellal and Citronellate. (S)-(-)-Citronellal + NAD+ + H2O <=> Citronellate + NADH + H+ (R08096, EC 1.2.1.-). Catalysed by citronellol/citronellal dehydrogenase: F6B93_05670.
- 5-Fluoromuconolactone <=> 2-Maleylacetate. 5-Fluoromuconolactone + H2O <=> 2-Maleylacetate + Hydrofluoric acid (R08120, EC 3.1.1.45). Catalysed by carboxymethylenebutenolidase: F6B93_12970.
- 4-Fluoromuconolactone <=> 2-Maleylacetate. 4-Fluoromuconolactone + H2O <=> 2-Maleylacetate + Hydrofluoric acid (R08121, EC 3.1.1.45). Catalysed by carboxymethylenebutenolidase: F6B93_12970.
- 2,3,5-Trichlorodienelactone <=> 2,3,5-Trichloromaleylacetate. 2,3,5-Trichlorodienelactone + H2O <=> 2,3,5-Trichloromaleylacetate (R09136, EC 3.1.1.45). Catalysed by carboxymethylenebutenolidase: F6B93_12970.
- 3-Chloro-2-methyldienelactone <=> 3-Chloro-2-methylmaleylacetate. 3-Chloro-2-methyldienelactone + H2O <=> 3-Chloro-2-methylmaleylacetate (R09220, EC 3.1.1.45). Catalysed by carboxymethylenebutenolidase: F6B93_12970.
- 2-Chloro-5-methyl-cis-dienelactone <=> 2-Chloro-5-methylmaleylacetate. 2-Chloro-5-methyl-cis-dienelactone + H2O <=> 2-Chloro-5-methylmaleylacetate (R09222, EC 3.1.1.45). Catalysed by carboxymethylenebutenolidase: F6B93_12970.
- (S)-Limonene <=> (4S)-Limonene-1,2-epoxide. (S)-Limonene + NADH + H+ + Oxygen <=> (4S)-Limonene-1,2-epoxide + NAD+ + H2O (R09385, EC 1.14.13.107). Catalysed by limonene 1,2-monooxygenase: F6B93_11665, F6B93_20790.
- (4S)-Limonene-1,2-epoxide <=> (1R,2R,4S)-Limonene-1,2-diol. (4S)-Limonene-1,2-epoxide + H2O <=> (1R,2R,4S)-Limonene-1,2-diol (R09387, EC 3.3.2.8). Catalysed by limonene-1,2-epoxide hydrolase: F6B93_07980.
- (S)-Limonene <=> (4S)-Limonene-1,2-epoxide. (S)-Limonene + NADPH + Oxygen + H+ <=> (4S)-Limonene-1,2-epoxide + NADP+ + H2O (R09389, EC 1.14.13.107). Catalysed by limonene 1,2-monooxygenase: F6B93_11665, F6B93_20790.
- (R)-Limonene <=> Limonene-1,2-epoxide. (R)-Limonene + NADPH + Oxygen + H+ <=> Limonene-1,2-epoxide + NADP+ + H2O (R09393, EC 1.14.13.107). Catalysed by limonene 1,2-monooxygenase: F6B93_11665, F6B93_20790.
- Cholesterol <=> Cholest-4-en-3-one. Cholesterol + NAD+ <=> Cholest-4-en-3-one + NADH + H+ (R09920, EC 1.1.1.145, 5.3.3.1). Catalysed by 3beta-hydroxy-Delta5-steroid dehydrogenase / steroid Delta-isomerase: F6B93_17425.
- 5alpha-Androstane-3,17-dione <=> Androstenedione. 5alpha-Androstane-3,17-dione + Acceptor <=> Androstenedione + Reduced acceptor (R01834, EC 1.3.99.5). Catalysed by 3-oxo-5alpha-steroid 4-dehydrogenase: F6B93_00910.
- 5-Androstene-3,17-dione <=> Androstenedione (R09955, EC 5.3.3.1). Catalysed by steroid Delta-isomerase: F6B93_19945, F6B93_20235.
- Links beta-Citronellol and (R)-(+)-Citronellal. beta-Citronellol + NAD+ <=> (R)-(+)-Citronellal + NADH + H+ (R10125, EC 1.1.1.-). Catalysed by citronellol/citronellal dehydrogenase: F6B93_05670.
- Links (-)-Citronellol and (S)-(-)-Citronellal. (-)-Citronellol + NAD+ <=> (S)-(-)-Citronellal + NADH + H+ (R10126, EC 1.1.1.-). Catalysed by citronellol/citronellal dehydrogenase: F6B93_05670.
- Methanesulfonic acid <=> Sulfite. Methanesulfonic acid + Reduced FMN + Oxygen <=> FMN + Sulfite + H2O + Formaldehyde (R10206, EC 1.14.14.34, 1.14.14.5). Catalysed by alkanesulfonate monooxygenase: F6B93_02355.
- 2-Aminoethylphosphonate <=> Phosphonoacetaldehyde. 2-Aminoethylphosphonate + Oxygen + H2O <=> Phosphonoacetaldehyde + Ammonia + Hydrogen peroxide (R13389, EC 1.5.3.27). Catalysed by 2-(methylaminoethyl)phosphonate oxidase: F6B93_14170.
- 3,24-Dioxocholest-4-en-26-oyl-CoA <=> 3-Oxochol-4-en-24-oyl-CoA. 3,24-Dioxocholest-4-en-26-oyl-CoA + CoA <=> 3-Oxochol-4-en-24-oyl-CoA + Propanoyl-CoA (R13467, EC 2.3.1.16). Catalysed by acetyl-CoA acyltransferase: F6B93_00745, F6B93_07765, F6B93_19115, F6B93_20345, F6B93_20425.
- 3-Oxochol-4-en-24-oyl-CoA <=> 3-Oxochol-4,22-dien-24-oyl-CoA. 3-Oxochol-4-en-24-oyl-CoA + Acceptor <=> 3-Oxochol-4,22-dien-24-oyl-CoA + Reduced acceptor (R13468, EC 1.3.99.-). Catalysed by 3-oxochol-4-en-24-oyl-CoA dehydrogenase: F6B93_20525.
- (22S)-Hydroxy-3-oxochol-4-en-24-oyl-CoA <=> 3,22-Dioxochol-4-en-24-oyl-CoA. (22S)-Hydroxy-3-oxochol-4-en-24-oyl-CoA + NAD+ <=> 3,22-Dioxochol-4-en-24-oyl-CoA + NADH + H+ (R13470, EC 1.1.1.-). Catalysed by (22S)-hydroxy-3-oxochol-4-en-24-oyl-CoA dehydrogenase: F6B93_20155.
- 3,22-Dioxochol-4-en-24-oyl-CoA <=> 3-Oxopregnene-20-carboxyl-CoA. 3,22-Dioxochol-4-en-24-oyl-CoA + CoA <=> 3-Oxopregnene-20-carboxyl-CoA + Acetyl-CoA (R13471, EC 2.3.1.16). Catalysed by acetyl-CoA acyltransferase: F6B93_00745, F6B93_07765, F6B93_19115, F6B93_20345, F6B93_20425.
- 3-Oxo-4,17-pregnadiene-20-carboxyl-CoA <=> 17-Hydroxy-3-oxo-4-pregnene-20-carboxyl-CoA. 3-Oxo-4,17-pregnadiene-20-carboxyl-CoA + H2O <=> 17-Hydroxy-3-oxo-4-pregnene-20-carboxyl-CoA (R13473, EC 4.2.1.-). Catalysed by 3-oxo-4,17-pregnadiene-20-carboxyl-CoA hydratase alpha subunit: F6B93_20325; 3-oxo-4,17-pregnadiene-20-carboxyl-CoA hydratase beta subunit: F6B93_20320.
- 17-Hydroxy-3-oxo-4-pregnene-20-carboxyl-CoA <=> Androstenedione. 17-Hydroxy-3-oxo-4-pregnene-20-carboxyl-CoA <=> Androstenedione + Propanoyl-CoA (R13474, EC 4.1.3.-). Catalysed by 17-hydroxy-3-oxo-4-pregnene-20-carboxyl-CoA lyase: F6B93_20315.
- (2E)-3-[(3aS,4S,5R,7aS)-5-Hydroxy-7a-methyl-1-oxooctahydro-1H-inden-4-yl]prop-2-enoyl-CoA <=> 3-[(3aS,4S,5R,7aS)-5-Hydroxy-7a-methyl-1-oxooctahydro-1H-inden-4-yl]-3-hydroxypropanoyl-CoA. (2E)-3-[(3aS,4S,5R,7aS)-5-Hydroxy-7a-methyl-1-oxooctahydro-1H-inden-4-yl]prop-2-enoyl-CoA + H2O <=> 3-[(3aS,4S,5R,7aS)-5-Hydroxy-7a-methyl-1-oxooctahydro-1H-inden-4-yl]-3-hydroxypropanoyl-CoA (R13477, EC 4.2.1.-). Catalysed by enoyl-CoA hydratase: F6B93_01245.
- 3-[(3aS,4S,5R,7aS)-5-Hydroxy-7a-methyl-1-oxooctahydro-1H-inden-4-yl]-3-oxopropanoyl-CoA <=> (3aS,4S,5R,7aS)-5-Hydroxy-7a-methyl-1-oxooctahydro-1H-indene-4-carboxyl-CoA + Acetyl-CoA. 3-[(3aS,4S,5R,7aS)-5-Hydroxy-7a-methyl-1-oxooctahydro-1H-inden-4-yl]-3-oxopropanoyl-CoA + CoA <=> (3aS,4S,5R,7aS)-5-Hydroxy-7a-methyl-1-oxooctahydro-1H-indene-4-carboxyl-CoA + Acetyl-CoA (R13479, EC 2.3.1.16). Catalysed by acetyl-CoA acyltransferase: F6B93_00745, F6B93_07765, F6B93_19115, F6B93_20345, F6B93_20425.
- (3aS,4S,5R,7aS)-5-Hydroxy-7a-methyl-1-oxooctahydro-1H-indene-4-carboxyl-CoA <=> (7aS)-7a-Methyl-1,5-dioxo-2,3,5,6,7,7a-hexahydro-1H-indene-4-carboxyl-CoA (R13480). Catalysed by hydroxylacyl dehydrogenase: F6B93_20435; acyl-CoA dehydrogenase: F6B93_20385.
- (3R)-2-(2-carboxyethyl)-3-methyl-6-oxocyclohex-1-ene-1-carboxyl-CoA <=> 9-Carboxy-6-methyl-3,7-dioxononanoyl-CoA. (3R)-2-(2-carboxyethyl)-3-methyl-6-oxocyclohex-1-ene-1-carboxyl-CoA + H2O <=> 9-Carboxy-6-methyl-3,7-dioxononanoyl-CoA (R13482, EC 4.1.-.-). Catalysed by COCHEA-CoA hydrolase alpha subunit: F6B93_20375; COCHEA-CoA hydrolase beta subunit: F6B93_20380.
- 9-Carboxy-6-methyl-3,7-dioxononanoyl-CoA <=> 7-Carboxy-4-methyl-5-oxoheptanoyl-CoA. 9-Carboxy-6-methyl-3,7-dioxononanoyl-CoA + CoA <=> 7-Carboxy-4-methyl-5-oxoheptanoyl-CoA + Acetyl-CoA (R13483, EC 2.3.1.16). Catalysed by acetyl-CoA acyltransferase: F6B93_00745, F6B93_07765, F6B93_19115, F6B93_20345, F6B93_20425.

Other genes on the map
- F6B93_17225: CoA transferase [K01796; EC 5.1.99.4]
- F6B93_18940: CoA transferase [K01796; EC 5.1.99.4]
- F6B93_20335: acyl-CoA dehydrogenase [K22821; EC 1.3.99.-]
- F6B93_20330: acyl-CoA dehydrogenase [K22822; EC 1.3.99.-]
- F6B93_20305: 3-alpha,7-alpha, 12-alpha-trihydroxy-5-beta-cholest-24-enoyl-CoA hydratase [K28218; EC 4.2.1.-]
- F6B93_20460: acyl-CoA dehydrogenase [K28221; EC 1.3.99.-]
- F6B93_20440: acyl-CoA dehydrogenase [K28222; EC 1.3.99.-]
- F6B93_20360: SDR family NAD(P)-dependent oxidoreductase [K28225; EC 1.1.-.-]
- F6B93_20370: enoyl-CoA hydratase family protein [K28227; EC 4.1.-.-]
- F6B93_20450: acyl-CoA dehydrogenase [K28230; EC 1.3.99.-]
- F6B93_20455: acyl-CoA dehydrogenase [K28231; EC 1.3.99.-]
- F6B93_20060: enoyl-CoA hydratase [K28232; EC 4.2.1.-]

Modules complete in this genome
- Pentose phosphate pathway (Pentose phosphate cycle) (M00004)
- Pentose phosphate pathway, oxidative phase, glucose-6P => ribulose-5P (M00006)
- Pentose phosphate pathway, non-oxidative phase, fructose-6P => ribose-5P (M00007)
- Assimilatory sulfate reduction, sulfate => H2S (M00176)
- Dissimilatory nitrate reduction, nitrate => ammonia (M00530)
- Phosphate acetyltransferase-acetate kinase pathway, acetyl-CoA => acetate (M00579)
- CAM (Crassulacean acid metabolism), dark (M00168)
- Methylcitrate cycle (M00982)
